A KEGG organism pathway
Organism: Streptomyces rubrolavendulae (Prokaryotes > Bacteria > Actinomycetota > Streptomyces)
The steps and any description are KEGG's general ones. This genome's genes are matched to them by orthology.

## Reaction sequence 1
1. Sulfate => Adenylyl sulfate. ATP + Sulfate <=> Diphosphate + Adenylyl sulfate (R00529, EC 2.7.7.4). Catalysed by sulfate adenylyltransferase subunit 1: cysNC (A4G23_04691); sulfate adenylyltransferase subunit 2: cysD (A4G23_04692).
2. Adenylyl sulfate => 3'-Phosphoadenylyl sulfate. ATP + Adenylyl sulfate <=> ADP + 3'-Phosphoadenylyl sulfate (R00509, EC 2.7.1.25). Catalysed by adenylylsulfate kinase: sat_cysC (A4G23_04693).
3. 3'-Phosphoadenylyl sulfate => Sulfite. Thioredoxin + 3'-Phosphoadenylyl sulfate <=> Thioredoxin disulfide + Sulfite + Adenosine 3',5'-bisphosphate (R02021, EC 1.8.4.8). Catalysed by phosphoadenosine phosphosulfate reductase: cysH (A4G23_04694).
4. Sulfite => Hydrogen sulfide. Hydrogen sulfide + 6 Oxidized ferredoxin + 3 H2O <=> Sulfite + 6 Reduced ferredoxin + 6 H+ (R00859, EC 1.8.7.1). Catalysed by sulfite reductase (ferredoxin): sir (A4G23_04696).

## Further reactions
* Hydrogen sulfide => L-Cysteine. O-Acetyl-L-serine + Hydrogen sulfide <=> L-Cysteine + Acetate (R00897, EC 2.5.1.47). Catalysed by cysteine synthase: sbnA_1 (A4G23_00368).

Name of this pathway: Sulfur cycle - Streptomyces rubrolavendulae
KEGG pathway srn01320
Class: Pathway map

## Modules complete in this genome
* Assimilatory sulfate reduction, sulfate => H2S (M00176)
